Galactose metabolism in Serratia marcescens FGI94
Subsystem of Path2Models BMID000000142435, a genome-scale metabolic model of Serratia marcescens FGI94. It holds 30 reactions and 25 genes.
The model assigns no subsystems; reactions are grouped by the KEGG pathway of their KEGG reaction, so a group may be only a fragment of its pathway. Arrows are two-way because the pipeline did not curate directions.

- alpha-D-glucose 6-phosphate(2-) <-> alpha-D-glucose 1-phosphate(2-) in the intracellular. alpha-D-Glucose 1-phosphate 1,6-phosphomutase (EC 5.4.2.10, 5.4.2.2, 5.4.2.5, 5.4.2.6, 5.4.2.8), encoded by D781_1163.
- H(+) + diphosphate(3-) + UDP-D-glucose(2-) <-> H(+) + UTP (3-) + alpha-D-glucose 1-phosphate(2-) in the intracellular. UTP:alpha-D-glucose-1-phosphate uridylyltransferase (EC 2.7.7.9), encoded by D781_1489 or D781_1490 or D781_2452.
- alpha-D-galactose 1-phosphate(2-) + UDP-D-glucose(2-) <-> alpha-D-glucose 1-phosphate(2-) + UDP-alpha-D-galactose in the intracellular. UDP-glucose:alpha-D-galactose-1-phosphate uridylyltransferase (EC 2.7.7.12), encoded by D781_1222.
- UDP-D-glucose(2-) <-> UDP-alpha-D-galactose in the intracellular. UDP-glucose 4-epimerase (EC 5.1.3.2), encoded by D781_1509.
- H(+) + diphosphate(3-) + UDP-alpha-D-galactose <-> H(+) + UTP (3-) + alpha-D-galactose 1-phosphate(2-) in the intracellular. UTP:alpha-D-galactose-1-phosphate uridylyltransferase (EC 2.7.7.10), encoded by D781_1222.
- H(+) + alpha-D-galactose 1-phosphate(2-) + ADP <-> ATP + D-galactopyranose in the intracellular. ATP:D-galactose 1-phosphotransferase (EC 2.7.1.6), encoded by D781_1221.
- raffinose + D-galactopyranose <-> stachyose + H2O in the intracellular. R03634 (EC 3.2.1.22), encoded by D781_0653 or D781_2257.
- stachyose + H2O <-> beta-D-fructofuranose + manninotriose in the intracellular. Stachyose fructohydrolase (EC 3.2.1.26), encoded by D781_1908 or D781_3967.
- melibiose + D-galactopyranose <-> manninotriose + H2O in the intracellular. R05549 (EC 3.2.1.22), encoded by D781_0653 or D781_2257.
- sucrose + H2O <-> beta-D-fructofuranose + D-glucopyranose in the intracellular. sucrose glucohydrolase (EC 3.2.1.10, 3.2.1.20, 3.2.1.26, 3.2.1.48), encoded by D781_0972 or D781_2259 or D781_3351.
- H2O + raffinose <-> melibiose + beta-D-fructofuranose in the intracellular. Raffinose fructohydrolase (EC 3.2.1.26), encoded by D781_1908 or D781_3967.
- melibiose + H2O <-> D-glucopyranose + D-galactopyranose in the intracellular. melibiose galactohydrolase (EC 3.2.1.20, 3.2.1.22), encoded by D781_0653 or D781_2257.
- H2O + raffinose <-> sucrose + D-galactopyranose in the intracellular. Raffinose galactohydrolase (EC 3.2.1.22), encoded by D781_0653 or D781_2257.
- H2O + 3-beta-D-galactosyl-sn-glycerol <-> alditol + D-galactopyranose in the intracellular. Galactosylglycerol galactohydrolase (EC 3.2.1.22), encoded by D781_0653 or D781_2257.
- H2O + Epimelibiose <-> D-mannopyranose + D-galactopyranose in the intracellular. Epimelibiose galactohydrolase (EC 3.2.1.22), encoded by D781_0653 or D781_2257.
- H2O + 1-O-β-D-glucopyranosyl-D-mannitol <-> D-glucitol + D-galactopyranose in the intracellular. Melibiitol galactohydrolase (EC 3.2.1.22), encoded by D781_0653 or D781_2257.
- H2O + alpha-D-galactosyl-(1->3)-1D-myo-inositol <-> myo-inositol + D-galactopyranose in the intracellular. 3-O-alpha-D-Galactosyl-1D-myo-inositol galactohydrolase (EC 3.2.1.22), encoded by D781_0653 or D781_2257.
- H2O + lactose <-> D-galactopyranose + alpha-D-glucose in the intracellular. Lactose galactohydrolase (EC 3.2.1.108, 3.2.1.23), encoded by D781_0925.
- H(+) + alpha-D-glucose 6-phosphate(2-) + ADP <-> ATP + alpha-D-glucose in the intracellular. ATP:alpha-D-glucose 6-phosphotransferase (EC 2.7.1.1, 2.7.1.2), encoded by D781_3189.
- H2O + alpha-D-glucose 6-phosphate(2-) <-> phosphate + alpha-D-glucose in the intracellular. alpha-D-Glucose 6-phosphate phosphohydrolase (EC 3.1.3.9), encoded by D781_3189.
- H2O + galactan <-> galactan + D-galactopyranose in the intracellular. Galactan galactohydrolase (EC 3.2.1.23), encoded by D781_0925.
- 2 H(+) + D-tagatose 1,6-bisphosphate + UDP <-> UTP (3-) + D-tagatofuranose 6-phosphate(2-) in the intracellular. UTP:D-Tagatose 6-phosphate 1-phosphotransferase (EC 2.7.1.11), encoded by D781_4474.
- H(+) + D-tagatose 1,6-bisphosphate + ADP <-> ATP + D-tagatofuranose 6-phosphate(2-) in the intracellular. ATP:D-tagatose-6-phosphate 1-phosphotransferase (EC 2.7.1.11, 2.7.1.144, 2.7.1.145, 2.7.1.56), encoded by D781_4474.
- 2 H(+) + D-tagatose 1,6-bisphosphate + CDP <-> CTP(3-) + D-tagatofuranose 6-phosphate(2-) in the intracellular. CTP:D-Tagatose 6-phosphate 1-phosphotransferase (EC 2.7.1.11), encoded by D781_4474.
- 2 H(+) + D-tagatose 1,6-bisphosphate + IDP <-> ITP(3-) + D-tagatofuranose 6-phosphate(2-) in the intracellular. ITP:D-Tagatose 6-phosphate 1-phosphotransferase (EC 2.7.1.11), encoded by D781_4474.
- D-tagatose 1,6-bisphosphate <-> D-glyceraldehyde 3-phosphate + glycerone phosphate in the intracellular. D-tagatose 1,6-bisphosphate D-glyceraldehyde-3-phosphate-lyase (glycerone-phosphate-forming) (EC 4.1.2.40), encoded by D781_2572 or D781_2578.
- pyruvate + D-glyceraldehyde 3-phosphate <-> 6-phosphonato-2-dehydro-3-deoxy-D-galactate(3-) in the intracellular. 2-dehydro-3-deoxy-D-galactonate-6-phosphate D-glyceraldehyde-3-phosphate-lyase (pyruvate-forming) (EC 4.1.2.21), encoded by D781_2938.
- H(+) + ADP + 6-phosphonato-2-dehydro-3-deoxy-D-galactate(3-) <-> 2-dehydro-3-deoxy-D-galactonate + ATP in the intracellular. ATP:2-dehydro-3-deoxy-galactonokinase (EC 2.7.1.58), encoded by D781_2937.
- 2 H(+) + Protein histidine + N-acetyl-D-galactosamine 6-phosphate <-> N-acetyl-D-galactosamine + Protein N(pi)-phospho-L-histidine in the intracellular. Protein-N(pai)-phosphohistidine:N-Acetyl-D-galactosamine N(pai)-phosphotransferase (EC 2.7.1.69), encoded by D781_2574 or D781_2575 or D781_2576 or D781_2577.
- 2 H(+) + D-galactosamine 6-phosphate + Protein histidine <-> Protein N(pi)-phospho-L-histidine + D-Chondrosamine in the intracellular. Protein-N(pai)-phosphohistidine:D-Galactosamine N(pai)-phosphotransferase (EC 2.7.1.69), encoded by D781_2574.